One subsystem of output (mishakula-group/BioEMMA_article), a genome-scale metabolic model of an organism or community that the file does not name: 73 reactions and 3 genes.

- H2O + 3-Lysolecithin → H+ + Glycerophosphocholine + Carboxylic acid in the cytosol. 2-Acyl-sn-glycero-3-phosphocholine acylhydrolase (EC 3.1.1.5), encoded by GJPNBCKF_02564.
- H2O + 2-Lysolecithin ⇌ H+ + Glycerophosphocholine + Carboxylic acid in the cytosol. 1-Acyl-sn-glycero-3-phosphocholine acylhydrolase (EC 3.1.1.5), encoded by GJPNBCKF_02564.
- H2O + L-1-Lysophosphatidylethanolamine ⇌ Glycerophosphoethanolamine + Carboxylic acid in the cytosol. L-2-Lysophosphatidylethanolamine aldehydohydrolase (EC 3.1.1.5), encoded by GJPNBCKF_02564.
- 2 H2O + Lecithin ⇌ 2 H+ + Glycerophosphocholine + 2 Carboxylic acid in the cytosol. phosphatidylcholine acylhydrolase (EC 3.1.1.5), encoded by GJPNBCKF_02564.
- H2O + Lecithin ⇌ H+ + Carboxylic acid + 2-Lysolecithin in the cytosol. Phosphatidylcholine 2-acylhydrolase (EC 3.1.1.4), encoded by GJPNBCKF_03101.
- H2O + Plasmenylethanolamine ⇌ H+ + Carboxylic acid + 1-Alkenylglycerophosphoethanolamine in the cytosol. Plasmenylethanolamine 2-acylhydrolase (EC 3.1.1.4), encoded by GJPNBCKF_03101.
- H2O + 1-Radyl-2-acyl-sn-glycero-3-phosphocholine ⇌ H+ + Carboxylic acid + 1-Alkyl-sn-glycero-3-phosphocholine in the cytosol. Plasmanylcholine 2-acylhydrolase (EC 3.1.1.4), encoded by GJPNBCKF_03101.
- H2O + Plasmenylcholine ⇌ H+ + Carboxylic acid + 1-Alkenylglycerophosphocholine in the cytosol. Plasmenylcholine 2-acylhydrolase (EC 3.1.1.4), encoded by GJPNBCKF_03101.
- H2O + 1-Alkenylglycerophosphocholine → H+ + Glycerophosphocholine + Alkenate in the cytosol. 1-(1-Alkenyl)-sn-glycero-3-phosphocholine acylhydrolase (EC 3.1.1.5), encoded by GJPNBCKF_02564.
- H2O + Glycerophosphocholine → H+ + Choline + Glycerol-3-phosphate in the cytosol. sn-Glycero-3-phosphocholine glycerophosphohydrolase (EC 3.1.4.46), encoded by GJPNBCKF_00962.
- H2O + 1-dodecanoyl-sn-glycerol 3-phosphate ⇌ H+ + Glycerol-3-phosphate + ddca in the cytosol. Lysophospholipase L1 (2-acylglycerophosphotidate, n-C12:0) (periplasm) (EC 3.1.1.5), encoded by GJPNBCKF_02564.
- H2O + 1-tetradecanoyl-sn-glycerol 3-phosphate ⇌ H+ + Glycerol-3-phosphate + Myristic acid in the cytosol. Lysophospholipase L1 (2-acylglycerophosphotidate, n-C14:0) (periplasm) (EC 3.1.1.5), encoded by GJPNBCKF_02564.
- H2O + Plasmenylcholine ⇌ H+ + 1-Alkenylglycerophosphocholine + Alkanate in the cytosol. Plasmenylcholine 2-acylhydrolase (EC 3.1.1.4), encoded by GJPNBCKF_03101.
- H2O + Glycerophosphoethanolamine → H+ + Aminoethanol + Glycerol-3-phosphate in the cytosol. sn-Glycero-3-phosphoethanolamine glycerophosphohydrolase (EC 3.1.4.46), encoded by GJPNBCKF_00962.
- H2O + 2-Acyl-sn-glycero-3-phosphoethanolamine (n-C18:0) → H+ + Glycerophosphoethanolamine + ocdca in the cytosol. Lysophospholipase L1 (2-acylglycerophosphoethanolamine, n-C18:0) (periplasm) (EC 3.1.1.5), encoded by GJPNBCKF_02564.
- H2O + 2-dodecanoyl-sn-glycerol 3-phosphate → 2 H+ + Glycerol-3-phosphate + ddca in the cytosol. Lysophospholipase L2 (2-acylglycerophosphotidate, n-C12:0) (EC 3.1.1.5), encoded by GJPNBCKF_02564.
- H2O + 2-tetradecanoyl-sn-glycerol 3-phosphate → 2 H+ + Glycerol-3-phosphate + Myristic acid in the cytosol. Lysophospholipase L2 (2-acylglycerophosphotidate, n-C14:0) (EC 3.1.1.5), encoded by GJPNBCKF_02564.
- H2O + 2-tetradec-7-enoyl-sn-glycerol 3-phosphate → 2 H+ + Glycerol-3-phosphate + tetradecenoate in the cytosol. Lysophospholipase L2 (2-acylglycerophosphotidate, n-C14:1) (EC 3.1.1.5), encoded by GJPNBCKF_02564.
- H2O + 2-hexadecanoyl-sn-glycerol 3-phosphate → 2 H+ + Glycerol-3-phosphate + Palmitate in the cytosol. Lysophospholipase L2 (2-acylglycerophosphotidate, n-C16:0) (EC 3.1.1.5), encoded by GJPNBCKF_02564.
- H2O + 2-hexadec-9-enoyl-sn-glycerol 3-phosphate → 2 H+ + Glycerol-3-phosphate + hexadecenoate in the cytosol. Lysophospholipase L2 (2-acylglycerophosphotidate, n-C16:1) (EC 3.1.1.5), encoded by GJPNBCKF_02564.
- H2O + 2-octadecanoyl-sn-glycerol 3-phosphate → 2 H+ + Glycerol-3-phosphate + ocdca in the cytosol. Lysophospholipase L2 (2-acylglycerophosphotidate, n-C18:0) (EC 3.1.1.5), encoded by GJPNBCKF_02564.
- H2O + 2-octadec-11-enoyl-sn-glycerol 3-phosphate → 2 H+ + Glycerol-3-phosphate + octadecenoate in the cytosol. Lysophospholipase L2 (2-acylglycerophosphotidate, n-C18:1) (EC 3.1.1.5), encoded by GJPNBCKF_02564.
- H2O + 2-Acyl-sn-glycero-3-phosphoethanolamine dodecanoyl → H+ + Glycerophosphoethanolamine + ddca in the cytosol. Lysophospholipase L2 (2-acylglycerophosphoethanolamine, n-C12:0) (EC 3.1.1.5), encoded by GJPNBCKF_02564.
- H2O + 2-Acyl-sn-glycero-3-phosphoethanolamine tetradecanoyl → H+ + Glycerophosphoethanolamine + Myristic acid in the cytosol. Lysophospholipase L2 (2-acylglycerophosphoethanolamine, n-C14:0) (EC 3.1.1.5), encoded by GJPNBCKF_02564.
- H2O + 2-Acyl-sn-glycero-3-phosphoethanolamine tetradec-7-enoyl → H+ + Glycerophosphoethanolamine + tetradecenoate in the cytosol. Lysophospholipase L2 (2-acylglycerophosphoethanolamine, n-C14:1) (EC 3.1.1.5), encoded by GJPNBCKF_02564.
- H2O + 2-Acyl-sn-glycero-3-phosphoethanolamine (n-C16:0) → H+ + Palmitate + Glycerophosphoethanolamine in the cytosol. Lysophospholipase L2 (2-acylglycerophosphoethanolamine, n-C16:0) (EC 3.1.1.5), encoded by GJPNBCKF_02564.
- H2O + 2-Acyl-sn-glycero-3-phosphoethanolamine hexadec-9-enoyl → H+ + Glycerophosphoethanolamine + hexadecenoate in the cytosol. Lysophospholipase L2 (2-acylglycerophosphoethanolamine, n-C16:1) (EC 3.1.1.5), encoded by GJPNBCKF_02564.
- H2O + 2-Acyl-sn-glycero-3-phosphoethanolamine octadec-11-enoyl → H+ + Glycerophosphoethanolamine + octadecenoate in the cytosol. Lysophospholipase L2 (2-acylglycerophosphoethanolamine, n-C18:1) (EC 3.1.1.5), encoded by GJPNBCKF_02564.
- H2O + 2-Acyl-sn-glycero-3-phosphoglycerol dodecanoyl → H+ + ddca + Glycerophosphoglycerol in the cytosol. Lysophospholipase L2 (2-acylglycerophosphoglycerol, n-C12:0) (EC 3.1.1.5), encoded by GJPNBCKF_02564.
- H2O + 2-Acyl-sn-glycero-3-phosphoglycerol tetradecanoyl → H+ + Myristic acid + Glycerophosphoglycerol in the cytosol. Lysophospholipase L2 (2-acylglycerophosphoglycerol, n-C14:0) (EC 3.1.1.5), encoded by GJPNBCKF_02564.
- H2O + 2-Acyl-sn-glycero-3-phosphoglycerol tetradec-7-enoyl → H+ + Glycerophosphoglycerol + tetradecenoate in the cytosol. Lysophospholipase L2 (2-acylglycerophosphoglycerol, n-C14:1) (EC 3.1.1.5), encoded by GJPNBCKF_02564.
- H2O + 2-Acyl-sn-glycero-3-phosphoglycerol hexadecanoyl → H+ + Palmitate + Glycerophosphoglycerol in the cytosol. Lysophospholipase L2 (2-acylglycerophosphoglycerol, n-C16:0) (EC 3.1.1.5), encoded by GJPNBCKF_02564.
- H2O + 2-Acyl-sn-glycero-3-phosphoglycerol hexadec-9-enoyl → H+ + Glycerophosphoglycerol + hexadecenoate in the cytosol. Lysophospholipase L2 (2-acylglycerophosphoglycerol, n-C16:1) (EC 3.1.1.5), encoded by GJPNBCKF_02564.
- H2O + 2-Acyl-sn-glycero-3-phosphoglycerol octadecanoyl → H+ + ocdca + Glycerophosphoglycerol in the cytosol. Lysophospholipase L2 (2-acylglycerophosphoglycerol, n-C18:0) (EC 3.1.1.5), encoded by GJPNBCKF_02564.
- H2O + 2-Acyl-sn-glycero-3-phosphoglycerol octadec-11-enoyl → H+ + Glycerophosphoglycerol + octadecenoate in the cytosol. Lysophospholipase L2 (2-acylglycerophosphoglycerol, n-C18:1) (EC 3.1.1.5), encoded by GJPNBCKF_02564.
- H2O + 1,2-didodecanoyl-sn-glycerol 3-phosphate → 2 H+ + ddca + 1-dodecanoyl-sn-glycerol 3-phosphate in the cytosol. Phospholipase A2 (phosphatidate, n-C12:0) (periplasm) (EC 3.1.1.4), encoded by GJPNBCKF_03101.
- H2O + 1,2-ditetradecanoyl-sn-glycerol 3-phosphate → 2 H+ + Myristic acid + 1-tetradecanoyl-sn-glycerol 3-phosphate in the cytosol. Phospholipase A2 (phosphatidate, n-C14:0) (periplasm) (EC 3.1.1.4), encoded by GJPNBCKF_03101.
- H2O + 1,2-ditetradec-7-enoyl-sn-glycerol 3-phosphate → H+ + 1-tetradec-7-enoyl-sn-glycerol 3-phosphate + tetradecenoate in the cytosol. Phospholipase A2 (phosphatidate, n-C14:1) (periplasm) (EC 3.1.1.4), encoded by GJPNBCKF_03101.
- H2O + 1-tetradec-7-enoyl-sn-glycerol 3-phosphate → 2 H+ + Glycerol-3-phosphate + tetradecenoate in the cytosol. Lysophospholipase L1 (2-acylglycerophosphotidate, n-C14:1) (periplasm) (EC 3.1.1.5), encoded by GJPNBCKF_02564.
- H2O + 1,2-dihexadecanoyl-sn-glycerol 3-phosphate → H+ + Palmitate + 1-hexadecanoyl-sn-glycerol 3-phosphate in the cytosol. Phospholipase A2 (phosphatidate, n-C16:0) (periplasm) (EC 3.1.1.4), encoded by GJPNBCKF_03101.
- H2O + 1-hexadecanoyl-sn-glycerol 3-phosphate → 2 H+ + Glycerol-3-phosphate + Palmitate in the cytosol. Lysophospholipase L1 (2-acylglycerophosphotidate, n-C16:0) (periplasm) (EC 3.1.1.5), encoded by GJPNBCKF_02564.
- H2O + 1,2-dihexadec-9-enoyl-sn-glycerol 3-phosphate → H+ + 1-hexadec-9-enoyl-sn-glycerol 3-phosphate + hexadecenoate in the cytosol. Phospholipase A2 (phosphatidate, n-C16:1) (periplasm) (EC 3.1.1.4), encoded by GJPNBCKF_03101.
- H2O + 1-hexadec-9-enoyl-sn-glycerol 3-phosphate → 2 H+ + Glycerol-3-phosphate + hexadecenoate in the cytosol. Lysophospholipase L1 (2-acylglycerophosphotidate, n-C16:1) (periplasm) (EC 3.1.1.5), encoded by GJPNBCKF_02564.
- H2O + 1,2-dioctadecanoyl-sn-glycerol 3-phosphate → 2 H+ + 1-octadecanoyl-sn-glycerol 3-phosphate + ocdca in the cytosol. Phospholipase A2 (phosphatidate, n-C18:0) (periplasm) (EC 3.1.1.4), encoded by GJPNBCKF_03101.
- H2O + 1-octadecanoyl-sn-glycerol 3-phosphate → H+ + Glycerol-3-phosphate + ocdca in the cytosol. Lysophospholipase L1 (2-acylglycerophosphotidate, n-C18:0) (periplasm) (EC 3.1.1.5), encoded by GJPNBCKF_02564.
- H2O + 1,2-dioctadec-11-enoyl-sn-glycerol 3-phosphate → H+ + 1-octadec-11-enoyl-sn-glycerol 3-phosphate + octadecenoate in the cytosol. Phospholipase A2 (phosphatidate, n-C18:1) (periplasm) (EC 3.1.1.4), encoded by GJPNBCKF_03101.
- H2O + 1-octadec-11-enoyl-sn-glycerol 3-phosphate → 2 H+ + Glycerol-3-phosphate + octadecenoate in the cytosol. Lysophospholipase L1 (2-acylglycerophosphotidate, n-C18:1) (periplasm) (EC 3.1.1.5), encoded by GJPNBCKF_02564.
- H2O + phosphatidylethanolamine didodecanoyl → H+ + ddca + 1-Acyl-sn-glycero-3-phosphoethanolamine dodecanoyl in the cytosol. Phospholipase A2 (phosphatidylethanolamine, n-C12:0) (periplasm) (EC 3.1.1.4), encoded by GJPNBCKF_03101.
- H2O + 1-Acyl-sn-glycero-3-phosphoethanolamine dodecanoyl → H+ + Glycerophosphoethanolamine + ddca in the cytosol. Lysophospholipase L1 (2-acylglycerophosphoethanolamine, n-C12:0) (periplasm) (EC 3.1.1.5), encoded by GJPNBCKF_02564.
- H2O + phosphatidylethanolamine ditetradecanoyl → H+ + Myristic acid + 1-Acyl-sn-glycero-3-phosphoethanolamine tetradecanoyl in the cytosol. Phospholipase A2 (phosphatidylethanolamine, n-C14:0) (periplasm) (EC 3.1.1.4), encoded by GJPNBCKF_03101.
- H2O + 1-Acyl-sn-glycero-3-phosphoethanolamine tetradecanoyl → H+ + Glycerophosphoethanolamine + Myristic acid in the cytosol. Lysophospholipase L1 (2-acylglycerophosphoethanolamine, n-C14:0) (periplasm) (EC 3.1.1.5), encoded by GJPNBCKF_02564.
- H2O + phosphatidylethanolamine ditetradec-7-enoyl → H+ + tetradecenoate + 1-Acyl-sn-glycero-3-phosphoethanolamine tetradec-7-enoyl in the cytosol. Phospholipase A2 (phosphatidylethanolamine, n-C14:1) (periplasm) (EC 3.1.1.4), encoded by GJPNBCKF_03101.
- H2O + 1-Acyl-sn-glycero-3-phosphoethanolamine tetradec-7-enoyl → H+ + Glycerophosphoethanolamine + tetradecenoate in the cytosol. Lysophospholipase L1 (2-acylglycerophosphoethanolamine, n-C14:1) (periplasm) (EC 3.1.1.5), encoded by GJPNBCKF_02564.
- H2O + phosphatidylethanolamine dihexadecanoyl → H+ + Palmitate + 1-Acyl-sn-glycero-3-phosphoethanolamine hexadecanoyl in the cytosol. Phospholipase A2 (phosphatidylethanolamine, n-C16:0) (periplasm) (EC 3.1.1.4), encoded by GJPNBCKF_03101.
- H2O + 1-Acyl-sn-glycero-3-phosphoethanolamine hexadecanoyl → H+ + Palmitate + Glycerophosphoethanolamine in the cytosol. Lysophospholipase L1 (2-acylglycerophosphoethanolamine, n-C16:0) (periplasm) (EC 3.1.1.5), encoded by GJPNBCKF_02564.
- H2O + phosphatidylethanolamine dihexadec-9enoyl → H+ + hexadecenoate + 1-Acyl-sn-glycero-3-phosphoethanolamine hexadec-9-enoyl in the cytosol. Phospholipase A2 (phosphatidylethanolamine, n-C16:1) (periplasm) (EC 3.1.1.4), encoded by GJPNBCKF_03101.
- H2O + 1-Acyl-sn-glycero-3-phosphoethanolamine hexadec-9-enoyl → H+ + Glycerophosphoethanolamine + hexadecenoate in the cytosol. Lysophospholipase L1 (2-acylglycerophosphoethanolamine, n-C16:1) (periplasm) (EC 3.1.1.5), encoded by GJPNBCKF_02564.
- H2O + phosphatidylethanolamine dioctadec-11-enoyl → H+ + octadecenoate + L-2-Lysophosphatidylethanolamine in the cytosol. Phospholipase A2 (phosphatidylethanolamine, n-C18:1) (periplasm) (EC 3.1.1.4), encoded by GJPNBCKF_03101.
- H2O + L-2-Lysophosphatidylethanolamine → H+ + Glycerophosphoethanolamine + octadecenoate in the cytosol. Lysophospholipase L1 (2-acylglycerophosphoethanolamine, n-C18:1) (periplasm) (EC 3.1.1.5), encoded by GJPNBCKF_02564.
- H2O + Phosphatidylglycerol didodecanoyl → H+ + ddca + 1-Acyl-sn-glycero-3-phosphoglycerol dodecanoyl in the cytosol. Phospholipase A2 (phosphatidylglycerol, n-C12:0) (periplasm) (EC 3.1.1.4), encoded by GJPNBCKF_03101.
- H2O + 1-Acyl-sn-glycero-3-phosphoglycerol dodecanoyl → H+ + ddca + Glycerophosphoglycerol in the cytosol. Lysophospholipase L1 (2-acylglycerophosphoglycerol, n-C12:0) (periplasm) (EC 3.1.1.5), encoded by GJPNBCKF_02564.
- H2O + Phosphatidylglycerol ditetradecanoyl → H+ + Myristic acid + 1-Acyl-sn-glycero-3-phosphoglycerol tetradecanoyl in the cytosol. Phospholipase A2 (phosphatidylglycerol, n-C14:0) (periplasm) (EC 3.1.1.4), encoded by GJPNBCKF_03101.
- H2O + 1-Acyl-sn-glycero-3-phosphoglycerol tetradecanoyl → H+ + Myristic acid + Glycerophosphoglycerol in the cytosol. Lysophospholipase L1 (2-acylglycerophosphoglycerol, n-C14:0) (periplasm) (EC 3.1.1.5), encoded by GJPNBCKF_02564.
- H2O + Phosphatidylglycerol ditetradec-7-enoyl → H+ + tetradecenoate + 1-Acyl-sn-glycero-3-phosphoglycerol tetradec-7-enoyl in the cytosol. Phospholipase A2 (phosphatidylglycerol, n-C14:1) (periplasm) (EC 3.1.1.4), encoded by GJPNBCKF_03101.
- H2O + 1-Acyl-sn-glycero-3-phosphoglycerol tetradec-7-enoyl → H+ + Glycerophosphoglycerol + tetradecenoate in the cytosol. Lysophospholipase L1 (2-acylglycerophosphoglycerol, n-C14:1) (periplasm) (EC 3.1.1.5), encoded by GJPNBCKF_02564.
- H2O + Phosphatidylglycerol dihexadecanoyl → H+ + Palmitate + 1-Acyl-sn-glycero-3-phosphoglycerol hexadecanoyl in the cytosol. Phospholipase A2 (phosphatidylglycerol, n-C16:0) (periplasm) (EC 3.1.1.4), encoded by GJPNBCKF_03101.
- H2O + 1-Acyl-sn-glycero-3-phosphoglycerol hexadecanoyl → H+ + Palmitate + Glycerophosphoglycerol in the cytosol. Lysophospholipase L1 (2-acylglycerophosphoglycerol, n-C16:0) (periplasm) (EC 3.1.1.5), encoded by GJPNBCKF_02564.
- H2O + Phosphatidylglycerol dihexadec-9-enoyl → H+ + hexadecenoate + 1-Acyl-sn-glycero-3-phosphoglycerol hexadec-9-enoyl in the cytosol. Phospholipase A2 (phosphatidylglycerol, n-C16:1) (periplasm) (EC 3.1.1.4), encoded by GJPNBCKF_03101.
- H2O + 1-Acyl-sn-glycero-3-phosphoglycerol hexadec-9-enoyl → H+ + Glycerophosphoglycerol + hexadecenoate in the cytosol. Lysophospholipase L1 (2-acylglycerophosphoglycerol, n-C16:1) (periplasm) (EC 3.1.1.5), encoded by GJPNBCKF_02564.
- H2O + Phosphatidylglycerol dioctadecanoyl → H+ + ocdca + 1-Acyl-sn-glycero-3-phosphoglycerol octadecanoyl in the cytosol. Phospholipase A2 (phosphatidylglycerol, n-C18:0) (periplasm) (EC 3.1.1.4), encoded by GJPNBCKF_03101.
- H2O + 1-Acyl-sn-glycero-3-phosphoglycerol octadecanoyl → H+ + ocdca + Glycerophosphoglycerol in the cytosol. Lysophospholipase L1 (2-acylglycerophosphoglycerol, n-C18:0) (periplasm) (EC 3.1.1.5), encoded by GJPNBCKF_02564.
- H2O + Phosphatidylglycerol dioctadec-11-enoyl → H+ + octadecenoate + 1-Acyl-sn-glycero-3-phosphoglycerol octadec-11-enoyl in the cytosol. Phospholipase A2 (phosphatidylglycerol, n-C18:1) (periplasm) (EC 3.1.1.4), encoded by GJPNBCKF_03101.
- H2O + 1-Acyl-sn-glycero-3-phosphoglycerol octadec-11-enoyl → H+ + Glycerophosphoglycerol + octadecenoate in the cytosol. Lysophospholipase L1 (2-acylglycerophosphoglycerol, n-C18:1) (periplasm) (EC 3.1.1.5), encoded by GJPNBCKF_02564.

Subsystem: phospholipid remodeling (phosphatidylethanolamine, yeast)